645462.3.PATRIC.KEGGprot.bhi (csbl/cdifficile_diet_interactions): Transport
Organism: an organism or community that the file does not name
41 reactions.
The model file names no subsystems; reactions are grouped by the subsystem or pathway that their identifiers have in BiGG, VMH, KEGG or MetaCyc, so a group may be only a fragment of its pathway.

reaction | equation | compartment | EC | gene rule | PMID
COG3601_c: Pyridoxine active transporter | Pyridoxol [extracellular] + H2O [cytosol] + ATP [cytosol] → ADP [cytosol] + Phosphate [cytosol] + H+ [cytosol] + Pyridoxol [cytosol] | several | - | - | -
rxn26298_c: RXN0-5267.cp | 4 H+ [extracellular] ⇌ 4 H+ [cytosol] | several | - | - | -
rxn08947_c: manganese transport in via permease (no H+) | Mn2+ [extracellular] ⇌ Mn2+ [cytosol] | several | - | - | -
rxn08747_c: L-isoleucine transport via diffusion (extracellular to periplasm) | L-Isoleucine [extracellular] ⇌ L-Isoleucine [cytosol] | several | - | - | -
rxn29122_c: TRANS-RXN0-240.cp | BIOT [extracellular] ⇌ BIOT [cytosol] | several | - | - | -
rxn46214_c: Cotransport of L-leucine and H+ | 2 H+ [extracellular] + 2 L-Leucine [extracellular] ⇌ 2 L-Leucine [cytosol] + 2 H+ [cytosol] | several | - | - | -
rxn05616_c: magnesium transport in/out via permease (no H+) | Mg [extracellular] ⇌ Mg [cytosol] | several | 1.A.35.-.- | - | -
rxn29888_c: Folate Transport (Plasma Membrane) | Folate [extracellular] ⇌ Folate [cytosol] | several | - | - | -
rxn47471_c: Cotransport of L-methionine and H+ | 2 L-Methionine [extracellular] + 2 H+ [extracellular] ⇌ 2 L-Methionine [cytosol] + 2 H+ [cytosol] | several | - | - | -
rxn08233_c: Chloride/Proton Antiport | 2 Cl- [extracellular] + H+ [extracellular] ⇌ H+ [cytosol] + 2 Cl- [cytosol] | several | - | - | -
rxn09166_c: Pantothenate transport via diffusion (extracellular to periplasm) | PAN [extracellular] ⇌ PAN [cytosol] | several | - | - | -
rxn12575_c: D-Glucose 6-phosphate transport via proton symport | D-glucose-6-phosphate [extracellular] + H+ [extracellular] ⇌ H+ [cytosol] + D-glucose-6-phosphate [cytosol] | several | - | - | -
rxn05563_c: Glucose-6-phosphate transport via phosphate antiport | D-glucose-6-phosphate [extracellular] + 2 Phosphate [extracellular] ⇌ 2 Phosphate [cytosol] + D-glucose-6-phosphate [cytosol] | several | - | - | -
rxn08186_c: calcium (Ca+2) transport via diffusion (extracellular to periplasm) | Ca2+ [extracellular] ⇌ Ca2+ [cytosol] | several | - | - | -
rxn09339_c: L-tyrosine transport via diffusion (extracellular to periplasm) | L-Tyrosine [extracellular] ⇌ L-Tyrosine [cytosol] | several | - | - | -
rxn05655_c: sucrose transport via PEP:Pyr PTS | Sucrose [extracellular] + Phosphoenolpyruvate [cytosol] ⇌ Pyruvate [cytosol] + 6-Phosphosucrose [cytosol] | several | - | - | -
rxn05222_c: tryptophan uptake | L-Tryptophan [extracellular] ⇌ L-Tryptophan [cytosol] | several | - | - | -
rxn09018_c: nitrite Reductase (Ubiquinole-8, periplasm) | 3 Ubiquinol-8 [extracellular] + H+ [extracellular] + Nitrite [extracellular] → 2 H2O [cytosol] + NH3 [cytosol] + 3 Ubiquinone-8 [cytosol] | several | - | - | -
rxn10604_c: sulfate transport exchange via proton symport | H+ [extracellular] + Sulfite [extracellular] ⇌ H+ [cytosol] + Sulfite [cytosol] | several | - | - | -
rxn30532_c: Trithionate Reductase | Trithionate [extracellular] + Ubiquinol-8 [extracellular] ⇌ Sulfite [cytosol] + H2S2O3 [cytosol] + Ubiquinone-8 [cytosol] | several | - | - | -
rxn08267_c: cytosine transport via diffusion (extracellular to periplasm) | Cytosine [extracellular] ⇌ Cytosine [cytosol] | several | - | - | -
rxn05245_c: Trans-Rxnbwi-115362.Ce.Maizeexp.Val_Val | L-Valine [extracellular] ⇌ L-Valine [cytosol] | several | - | - | -
rxn44825_c: Cotransport of L-histidine and H+ | 2 H+ [extracellular] + 2 L-Histidine [extracellular] ⇌ 2 H+ [cytosol] + 2 L-Histidine [cytosol] | several | - | - | -
rxn08155_c: L-arginine transport via diffusion (extracellular to periplasm) | L-Arginine [extracellular] ⇌ L-Arginine [cytosol] | several | - | - | -
rxn27379_c: sodium independent glutamine/arginine exchange | L-Arginine [extracellular] + L-Glutamine [extracellular] ⇌ L-Arginine [cytosol] + L-Glutamine [cytosol] | several | - | - | -
rxn08856_c: L-lysine transport via diffusion (extracellular to periplasm) | L-Lysine [extracellular] ⇌ L-Lysine [cytosol] | several | - | - | -
rxn40745_c: Cotransport of L-phenylalanine and H+ | 2 L-Phenylalanine [extracellular] + 2 H+ [extracellular] ⇌ 2 L-Phenylalanine [cytosol] + 2 H+ [cytosol] | several | - | - | -
rxn08982_c: sodium proton antiporter (H:NA is 1.5) (periplasm) | 3 H+ [extracellular] + 2 Na+ [extracellular] ⇌ 3 H+ [cytosol] + 2 Na+ [cytosol] | several | - | - | -
rxn32502_c: - | L-Glutamate [extracellular] + L-Proline [extracellular] ⇌ L-Glutamate [cytosol] + L-Proline [cytosol] | several | - | - | -
rxn13231_c: Aspartate-glutamate transporter | L-Glutamate [extracellular] + L-Aspartate [extracellular] ⇌ L-Glutamate [cytosol] + L-Aspartate [cytosol] | several | - | - | -
rxn08241_c: cobalt (Co+2) transport via diffusion (extracellular to periplasm) | Co2+ [extracellular] ⇌ Co2+ [cytosol] | several | - | - | -
rxn10867_c: Nicotinamide Transport | Nicotinamide [extracellular] ⇌ Nicotinamide [cytosol] | several | - | - | -
rxn05224_c: Riboflavin permease | Riboflavin [extracellular] ⇌ Riboflavin [cytosol] | several | - | - | -
rxn08738_c: Hypoxanthine transport (periplasm) | HYXN [extracellular] ⇌ HYXN [cytosol] | several | - | - | -
rxn47074_c: Cotransport of L-cysteine and H+ | 2 H+ [extracellular] + 2 L-Cysteine [extracellular] ⇌ 2 H+ [cytosol] + 2 L-Cysteine [cytosol] | several | - | - | -
rxn05226_c: D-Glucose Transport Via Pep:Pyr Pts | D-Glucose [extracellular] + Phosphoenolpyruvate [cytosol] → Pyruvate [cytosol] + D-glucose-6-phosphate [cytosol] | several | - | - | -
rxn09306_c: L-threonine  via sodium symport (periplasm) | L-Threonine [extracellular] + Na+ [extracellular] ⇌ L-Threonine [cytosol] + Na+ [cytosol] | several | - | - | -
rxn42988_c: Cotransport of L-serine and H+ | 2 L-Serine [extracellular] + 2 H+ [extracellular] ⇌ 2 L-Serine [cytosol] + 2 H+ [cytosol] | several | - | - | -
rxn42058_c: Cotransport of L-glycine and H+ | 2 Glycine [extracellular] + 2 H+ [extracellular] ⇌ 2 Glycine [cytosol] + 2 H+ [cytosol] | several | - | - | -
rxn47859_c: Cotransport of L-alanine and H+ | 2 L-Alanine [extracellular] + 2 H+ [extracellular] ⇌ 2 L-Alanine [cytosol] + 2 H+ [cytosol] | several | - | - | -
rxn08160_c: L-asparagine transport via ABC system (periplasm) | H2O [extracellular] + ATP [cytosol] + L-Asparagine [extracellular] → ADP [cytosol] + Phosphate [cytosol] + H+ [cytosol] + L-Asparagine [cytosol] | several | 3.6.3.21 | - | -